Lactobacillus plantarum strain DF (Tjmoutinho/Lactobacillus): Fatty acid biosynthesis
Organism: Lactiplantibacillus plantarum
18 reactions and 5 genes.
The model file names no subsystems; reactions are grouped by the subsystem or pathway that their identifiers have in BiGG, VMH, KEGG or MetaCyc, so a group may be only a fragment of its pathway.

reaction | equation | compartment | EC | gene rule | PMID
rxn05324_c: Dodecanoyl-[acyl-carrier protein]:malonyl-CoA C-acyltransferase(decarboxylating, oxoacyl- and enoyl-reducing) | NADH + 2 H+ + (2E)-Dodecenoyl-[acp] -> NAD + Dodecanoyl-ACP | cytosol | 1.3.1.9, 2.3.1.86 | 1590_._288_._peg_._2901 | -
rxn05345_c: dodecanoyl-[acyl-carrier-protein]:malonyl-[acyl-carrier-protein] C-acyltransferase (decarboxylating) | Dodecanoyl-ACP + Malonyl-acyl-carrierprotein- -> CO2 + 3-oxotetradecanoyl-acp + ACP | cytosol | 2.3.1.179, 2.3.1.180, 2.3.1.41 | (1590_._288_._peg_._2891 or 1590_._288_._peg_._564) and 1590_._288_._peg_._2895 | -
rxn05458_c: [Acyl-carrier-protein] acetyltransferase | CoA + H+ + hexadecanoyl-acp <-> Palmitoyl-CoA + ACP | cytosol | - | 1590_._288_._peg_._2893 | -
rxn05465_c: Malonyl-CoA:[acyl-carrier-protein] S-malonyltransferase | H+ + Malonyl-CoA + ACP <-> CoA + Malonyl-acyl-carrierprotein- | cytosol | 2.3.1.39, 2.3.1.85, 2.3.1.86 | 1590_._288_._peg_._2893 | -
rxn05346_c: butyryl-[acyl-carrier protein]:malonyl-[acyl-carrier-protein] C-acyltransferase (decarboxylating) | Butyryl-ACP + Malonyl-acyl-carrierprotein- -> CO2 + 3-Oxohexanoyl-[acp] + ACP | cytosol | 2.3.1.179, 2.3.1.180, 2.3.1.41 | (1590_._288_._peg_._2891 or 1590_._288_._peg_._564) and 1590_._288_._peg_._2895 | -
rxn05349_c: acetyl-CoA:[acyl-carrier-protein] S-acetyltransferase | Acetyl-CoA + ACP <-> CoA + Acetyl-ACP | cytosol | 2.3.1.179, 2.3.1.180, 2.3.1.38 | (1590_._288_._peg_._2891 or 1590_._288_._peg_._564) and 1590_._288_._peg_._2895 | -
rxn05347_c: Acyl-[acyl-carrier-protein]:malonyl-[acyl-carrier-protein] C-acyltransferase (decarboxylating) | Malonyl-acyl-carrierprotein- + Acetyl-ACP -> CO2 + Acetoacetyl-ACP + ACP | cytosol | 2.3.1.179, 2.3.1.180, 2.3.1.41 | (1590_._288_._peg_._2891 or 1590_._288_._peg_._564) and 1590_._288_._peg_._2895 | -
rxn05350_c: hexanoyl-[acyl-carrier protein]:malonyl-[acyl-carrier-protein] C-acyltransferase (decarboxylating) | H+ + Hexanoyl-ACP + Malonyl-acyl-carrierprotein- -> CO2 + 3-oxooctanoyl-acp + ACP | cytosol | 2.3.1.179, 2.3.1.180, 2.3.1.41 | (1590_._288_._peg_._2891 or 1590_._288_._peg_._564) and 1590_._288_._peg_._2895 | -
rxn05348_c: Decanoyl-[acyl-carrier protein]:malonyl-[acyl-carrier-protein] C-acyltransferase (decarboxylating) | Decanoyl-ACP + Malonyl-acyl-carrierprotein- -> CO2 + 3-oxododecanoyl-acp + ACP | cytosol | 2.3.1.179, 2.3.1.180, 2.3.1.41 | (1590_._288_._peg_._2891 or 1590_._288_._peg_._564) and 1590_._288_._peg_._2895 | -
rxn05344_c: Tetradecanoyl-[acyl-carrier protein]:malonyl-[acyl-carrier-protein] C-acyltransferase (decarboxylating) | Myristoyl-ACP + Malonyl-acyl-carrierprotein- -> CO2 + 3-oxohexadecanoyl-acp + ACP | cytosol | 2.3.1.179, 2.3.1.180, 2.3.1.41 | (1590_._288_._peg_._2891 or 1590_._288_._peg_._564) and 1590_._288_._peg_._2895 | -
rxn05343_c: Octanoyl-[acyl-carrier protein]:malonyl-[acyl-carrier-protein] C-acyltransferase (decarboxylating) | Octanoyl-ACP + Malonyl-acyl-carrierprotein- -> CO2 + 3-oxodecanoyl-acp + ACP | cytosol | 2.3.1.179, 2.3.1.180, 2.3.1.41 | (1590_._288_._peg_._2891 or 1590_._288_._peg_._564) and 1590_._288_._peg_._2895 | -
rxn05327_c: Decanoyl-[acyl-carrier protein]:malonyl-CoA C-acyltransferase(decarboxylating, oxoacyl- and enoyl-reducing) | NADH + 2 H+ + (2E)-Decenoyl-[acp] -> NAD + Decanoyl-ACP | cytosol | 1.3.1.9, 2.3.1.86 | 1590_._288_._peg_._2901 | -
rxn05322_c: Butyryl-[acyl-carrier protein]:malonyl-CoA C-acyltransferase(decarboxylating, oxoacyl- and enoyl-reducing) | NADH + 2 H+ + But-2-enoyl-[acyl-carrier protein] -> NAD + Butyryl-ACP | cytosol | 1.3.1.9, 2.3.1.86 | 1590_._288_._peg_._2901 | -
rxn07579_c: rxn07579 | NADH + H+ + (2E)-Octadecenoyl-[acp] <-> NAD + Stearoyl-[acyl-carrier protein] | cytosol | 1.3.1.-, 1.3.1.9 | 1590_._288_._peg_._2901 | -
rxn05325_c: Octanoyl-[acyl-carrier protein]:malonyl-CoA C-acyltransferase(decarboxylating, oxoacyl- and enoyl-reducing) | NADH + H+ + (2E)-Octenoyl-[acp] -> NAD + Octanoyl-ACP | cytosol | 1.3.1.9, 2.3.1.86 | 1590_._288_._peg_._2901 | -
rxn05328_c: Hexadecanoyl-[acyl-carrier protein]:malonyl-CoA C-acyltransferase(decarboxylating, oxoacyl- and enoyl-reducing) | NADH + H+ + (2E)-Hexadecenoyl-[acp] -> NAD + hexadecanoyl-acp | cytosol | 1.3.1.9, 2.3.1.86 | 1590_._288_._peg_._2901 | -
rxn05323_c: Tetradecanoyl-[acyl-carrier protein]:malonyl-CoA C-acyltransferase(decarboxylating, oxoacyl- and enoyl-reducing) | NADH + 2 H+ + (2E)-Tetradecenoyl-[acp] -> NAD + Myristoyl-ACP | cytosol | 1.3.1.9, 2.3.1.86 | 1590_._288_._peg_._2901 | -
rxn05326_c: Hexanoyl-[acyl-carrier protein]:malonyl-CoA C-acyltransferase(decarboxylating, oxoacyl- and enoyl-reducing) | NADH + H+ + (2E)-Hexenoyl-[acp] -> NAD + Hexanoyl-ACP | cytosol | 1.3.1.9, 2.3.1.86 | 1590_._288_._peg_._2901 | -